# Carbon metabolism - Anaerostipes hadrus
KEGG pathway bprl01200
Organism: Anaerostipes hadrus (Prokaryotes > Bacteria > Clostridia > Anaerostipes)
Projected from a reference pathway through KEGG orthologs, so not all of it need apply to this organism.
Class: Pathway map

Glycolysis (Embden-Meyerhof pathway), glucose => pyruvate (module M00001, complete in this genome)
1. alpha-D-Glucose => alpha-D-Glucose 6-phosphate. ATP + alpha-D-Glucose <=> ADP + alpha-D-Glucose 6-phosphate (R01786, EC 2.7.1.2). Catalysed by glucokinase: CL2_19930, CL2_20890, CL2_25060.
2. alpha-D-Glucose 6-phosphate <=> D-Fructose 6-phosphate (R13199, EC 5.3.1.9). Catalysed by glucose-6-phosphate isomerase: CL2_20950; glucose-6-phosphate isomerase, archaeal: CL2_24330.
3. D-Fructose 6-phosphate => D-Fructose 1,6-bisphosphate. ATP + D-Fructose 6-phosphate <=> ADP + D-Fructose 1,6-bisphosphate (R00756, EC 2.7.1.11). Catalysed by 6-phosphofructokinase 1: CL2_21010; ATP-dependent phosphofructokinase / diphosphate-dependent phosphofructokinase: CL2_17970, CL2_19300.
4. D-Fructose 1,6-bisphosphate <=> Glycerone phosphate + D-Glyceraldehyde 3-phosphate (R01068, EC 4.1.2.13). Catalysed by fructose-bisphosphate aldolase, class II: CL2_01640, CL2_02480, CL2_05180, CL2_05410, CL2_08810, CL2_16270, CL2_19910, CL2_19920, CL2_22940.
5. Glycerone phosphate <=> D-Glyceraldehyde 3-phosphate. D-Glyceraldehyde 3-phosphate <=> Glycerone phosphate (R01015, EC 5.3.1.1). Catalysed by triosephosphate isomerase (TIM): CL2_29550.
6. D-Glyceraldehyde 3-phosphate <=> 3-Phospho-D-glyceroyl phosphate. D-Glyceraldehyde 3-phosphate + Orthophosphate + NAD+ <=> 3-Phospho-D-glyceroyl phosphate + NADH + H+ (R01061, EC 1.2.1.12). Catalysed by glyceraldehyde 3-phosphate dehydrogenase (phosphorylating): CL2_29530.
7. 3-Phospho-D-glyceroyl phosphate <=> 3-Phospho-D-glycerate. ATP + 3-Phospho-D-glycerate <=> ADP + 3-Phospho-D-glyceroyl phosphate (R01512, EC 2.7.2.3). Catalysed by phosphoglycerate kinase: CL2_29540.
8. 3-Phospho-D-glycerate <=> 2-Phospho-D-glycerate. 2-Phospho-D-glycerate <=> 3-Phospho-D-glycerate (R01518, EC 5.4.2.12). Catalysed by 2,3-bisphosphoglycerate-independent phosphoglycerate mutase: CL2_29580; 2,3-bisphosphoglycerate-independent phosphoglycerate mutase: CL2_06890.
9. 2-Phospho-D-glycerate <=> Phosphoenolpyruvate. 2-Phospho-D-glycerate <=> Phosphoenolpyruvate + H2O (R00658, EC 4.2.1.11). Catalysed by enolase 1/2/3: CL2_06490.
10. Phosphoenolpyruvate => Pyruvate. ATP + Pyruvate <=> ADP + Phosphoenolpyruvate (R00200, EC 2.7.1.40). Catalysed by pyruvate kinase: CL2_08100, CL2_19430.

Pentose phosphate pathway, non-oxidative phase, fructose-6P => ribose-5P (module M00007, complete in this genome)
1. D-Fructose 6-phosphate + D-Glyceraldehyde 3-phosphate <=> D-Erythrose 4-phosphate + D-Xylulose 5-phosphate (R01067, EC 2.2.1.1). Catalysed by transketolase: CL2_23280, CL2_23290, CL2_24570.
2. D-Erythrose 4-phosphate + D-Fructose 6-phosphate <=> Sedoheptulose 7-phosphate + D-Glyceraldehyde 3-phosphate. Sedoheptulose 7-phosphate + D-Glyceraldehyde 3-phosphate <=> D-Erythrose 4-phosphate + D-Fructose 6-phosphate (R08575, EC 2.2.1.2). Catalysed by transaldolase: CL2_24550.
3. Sedoheptulose 7-phosphate + D-Glyceraldehyde 3-phosphate <=> D-Ribose 5-phosphate + D-Xylulose 5-phosphate (R01641, EC 2.2.1.1). Catalysed by transketolase: CL2_23280, CL2_23290, CL2_24570.
4. D-Xylulose 5-phosphate <=> D-Ribulose 5-phosphate. D-Ribulose 5-phosphate <=> D-Xylulose 5-phosphate (R01529, EC 5.1.3.1). Catalysed by ribulose-phosphate 3-epimerase: CL2_05600, CL2_16750.
5. D-Ribulose 5-phosphate <=> D-Ribose 5-phosphate. D-Ribose 5-phosphate <=> D-Ribulose 5-phosphate (R01056, EC 5.3.1.6). Catalysed by ribose 5-phosphate isomerase B: CL2_01600, CL2_02550, CL2_22070.

Citrate cycle, first carbon oxidation, oxaloacetate => 2-oxoglutarate (module M00010, complete in this genome)
1. Oxaloacetate + Acetyl-CoA <=> Citrate. Citrate + CoA <=> Acetyl-CoA + H2O + Oxaloacetate (R00351, EC 2.3.3.1, 2.3.3.5). Catalysed by citrate synthase: CL2_25210, CL2_28290.
2. Citrate => Isocitrate. Citrate <=> cis-Aconitate + H2O (R01325, EC 4.2.1.3). Catalysed by aconitate hydratase: CL2_10780. Then: Isocitrate <=> cis-Aconitate + H2O (R01900, EC 4.2.1.3). Catalysed by aconitate hydratase: CL2_10780. Alternatively: Citrate <=> Isocitrate (R01324, EC 4.2.1.3). Catalysed by aconitate hydratase: CL2_10780.
3. Isocitrate => 2-Oxoglutarate. Isocitrate + NADP+ <=> Oxalosuccinate + NADPH + H+ (R01899, EC 1.1.1.42). Catalysed by isocitrate dehydrogenase: CL2_24360. Then: Oxalosuccinate <=> 2-Oxoglutarate + CO2 (R00268, EC 1.1.1.42). Catalysed by isocitrate dehydrogenase: CL2_24360. Alternatively: Isocitrate + NADP+ <=> 2-Oxoglutarate + CO2 + NADPH + H+ (R00267, EC 1.1.1.42). Catalysed by isocitrate dehydrogenase: CL2_24360.

Cysteine biosynthesis, serine => cysteine (module M00021, complete in this genome)
1. L-Serine => O-Acetyl-L-serine. L-Serine + Acetyl-CoA <=> O-Acetyl-L-serine + CoA (R00586, EC 2.3.1.30). Catalysed by serine O-acetyltransferase: CL2_17370, CL2_25480.
2. O-Acetyl-L-serine + Hydrogen sulfide => L-Cysteine. O-Acetyl-L-serine + Hydrogen sulfide <=> L-Cysteine + Acetate (R00897, EC 2.5.1.47). Catalysed by cysteine synthase: CL2_19850, CL2_31080.

Phosphate acetyltransferase-acetate kinase pathway, acetyl-CoA => acetate (module M00579, complete in this genome)
1. Acetyl-CoA <=> Acetyl phosphate. Acetyl-CoA + Orthophosphate <=> CoA + Acetyl phosphate (R00230, EC 2.3.1.8). Catalysed by phosphate acetyltransferase: CL2_07950.
2. Acetyl phosphate <=> Acetate. ATP + Acetate <=> ADP + Acetyl phosphate (R00315, EC 2.7.2.1). Catalysed by acetate kinase: CL2_07940.

Serine biosynthesis, glycerate-3P => serine (module M00020, partly present)
1. 3-Phospho-D-glycerate => 3-Phosphonooxypyruvate. 3-Phospho-D-glycerate + NAD+ <=> 3-Phosphonooxypyruvate + NADH + H+ (R01513, EC 1.1.1.95). Catalysed by D-3-phosphoglycerate dehydrogenase / 2-oxoglutarate reductase: CL2_11050, CL2_20380.
2. 3-Phosphonooxypyruvate => O-Phospho-L-serine. O-Phospho-L-serine + 2-Oxoglutarate <=> 3-Phosphonooxypyruvate + L-Glutamate (R04173, EC 2.6.1.52). Catalysed by phosphoserine aminotransferase: CL2_11040.
3. O-Phospho-L-serine => L-Serine. Reaction R00582. No gene is listed for this step.

Further reactions
  Acetyl-CoA => Malonyl-CoA. ATP + Acetyl-CoA + HCO3- <=> ADP + Orthophosphate + Malonyl-CoA (R00742, EC 6.4.1.2). Catalysed by acetyl-CoA carboxylase, biotin carboxylase subunit: CL2_05940, CL2_28560; acetyl-CoA carboxylase carboxyl transferase subunit alpha: CL2_05960; acetyl-CoA carboxylase carboxyl transferase subunit beta: CL2_05950; acetyl-CoA carboxylase biotin carboxyl carrier protein: CL2_05920.
  Succinate <=> Fumarate. Quinone + Succinate <=> Hydroquinone + Fumarate (R02164, EC 1.3.5.1). Catalysed by succinate dehydrogenase flavoprotein subunit: CL2_03580.
  Fumarate <=> (S)-Malate. (S)-Malate <=> Fumarate + H2O (R01082, EC 4.2.1.2). Catalysed by fumarate hydratase subunit alpha: CL2_00810; fumarate hydratase subunit beta: CL2_00800.
  Crotonoyl-CoA <=> (S)-3-Hydroxybutanoyl-CoA. (S)-3-Hydroxybutanoyl-CoA <=> Crotonoyl-CoA + H2O (R03026, EC 4.2.1.150). Catalysed by short-chain-enoyl-CoA hydratase: CL2_10530, CL2_16180.
  Acetoacetyl-CoA <=> Acetyl-CoA. 2 Acetyl-CoA <=> CoA + Acetoacetyl-CoA (R00238, EC 2.3.1.9). Catalysed by acetyl-CoA C-acetyltransferase: CL2_10520.
  Acetyl-CoA <=> Pyruvate. 2 Reduced ferredoxin + Acetyl-CoA + CO2 + 2 H+ <=> 2 Oxidized ferredoxin + Pyruvate + CoA (R01196, EC 1.2.7.1). Catalysed by pyruvate ferredoxin oxidoreductase alpha subunit: CL2_15590; pyruvate ferredoxin oxidoreductase delta subunit: CL2_15580; pyruvate ferredoxin oxidoreductase gamma subunit: CL2_15570; pyruvate-ferredoxin/flavodoxin oxidoreductase: CL2_05360.
  D-Erythrose 4-phosphate + Glycerone phosphate => Sedoheptulose 1,7-bisphosphate. Sedoheptulose 1,7-bisphosphate <=> Glycerone phosphate + D-Erythrose 4-phosphate (R01829, EC 4.1.2.13). Catalysed by fructose-bisphosphate aldolase, class II: CL2_01640, CL2_02480, CL2_05180, CL2_05410, CL2_08810, CL2_16270, CL2_19910, CL2_19920, CL2_22940.
  Acetyl-CoA <=> Pyruvate. Pyruvate + CoA + Oxidized flavodoxin <=> Acetyl-CoA + CO2 + Reduced flavodoxin (R10866, EC 1.2.8.1). Catalysed by pyruvate-ferredoxin/flavodoxin oxidoreductase: CL2_05360.
  Pyruvate => Phosphoenolpyruvate. ATP + Pyruvate + Orthophosphate <=> AMP + Phosphoenolpyruvate + Diphosphate (R00206, EC 2.7.9.1). Catalysed by pyruvate, orthophosphate dikinase: CL2_08990.
  Pyruvate => Oxaloacetate. ATP + Pyruvate + HCO3- <=> ADP + Orthophosphate + Oxaloacetate (R00344, EC 6.4.1.1). Catalysed by pyruvate carboxylase: CL2_00360.
  Glycine => L-Serine. 5,10-Methylenetetrahydrofolate + Glycine + H2O <=> Tetrahydrofolate + L-Serine (R00945, EC 2.1.2.1). Catalysed by glycine hydroxymethyltransferase: CL2_13990.
  (S)-Malate <=> Pyruvate. (S)-Malate + NAD+ <=> Pyruvate + CO2 + NADH + H+ (R00214, EC 1.1.1.38). Catalysed by malate dehydrogenase (oxaloacetate-decarboxylating): CL2_23300.
  10-Formyltetrahydrofolate => 5,10-Methenyltetrahydrofolate. 5,10-Methenyltetrahydrofolate + H2O <=> 10-Formyltetrahydrofolate + H+ (R01655, EC 3.5.4.9). Catalysed by methylenetetrahydrofolate dehydrogenase (NADP+) / methenyltetrahydrofolate cyclohydrolase: CL2_00410.
  5,10-Methenyltetrahydrofolate => 5,10-Methylenetetrahydrofolate. 5,10-Methylenetetrahydrofolate + NADP+ <=> 5,10-Methenyltetrahydrofolate + NADPH (R01220, EC 1.5.1.5). Catalysed by methylenetetrahydrofolate dehydrogenase (NADP+) / methenyltetrahydrofolate cyclohydrolase: CL2_00410.
  5,10-Methylenetetrahydrofolate => 5-Methyltetrahydrofolate. 5-Methyltetrahydrofolate + NAD+ <=> 5,10-Methylenetetrahydrofolate + NADH + H+ (R07168, EC 1.5.1.54). Catalysed by methylenetetrahydrofolate reductase (NADH): CL2_17280.
  Propanoyl-CoA => Propenoyl-CoA. Electron-transferring flavoprotein + Propanoyl-CoA <=> Reduced electron-transferring flavoprotein + Propenoyl-CoA (R04432, EC 1.3.8.1). Catalysed by butyryl-CoA dehydrogenase: CL2_10550, CL2_16190, CL2_22160.
  Oxaloacetate => Phosphoenolpyruvate. ATP + Oxaloacetate <=> ADP + Phosphoenolpyruvate + CO2 (R00341, EC 4.1.1.49). Catalysed by phosphoenolpyruvate carboxykinase (ATP): CL2_18690.
  D-Ribose 5-phosphate <=> 5-Phospho-alpha-D-ribose 1-diphosphate. ATP + D-Ribose 5-phosphate <=> AMP + 5-Phospho-alpha-D-ribose 1-diphosphate (R01049, EC 2.7.6.1). Catalysed by ribose-phosphate pyrophosphokinase: CL2_18930.
  Crotonoyl-CoA => Butanoyl-CoA. Butanoyl-CoA + NAD+ <=> Crotonoyl-CoA + NADH + H+ (R01171, EC 1.3.1.44). Catalysed by enoyl-[acyl-carrier protein] reductase / trans-2-enoyl-CoA reductase (NAD+): CL2_10840.
  Butanoyl-CoA => Crotonoyl-CoA. Butanoyl-CoA + FAD <=> FADH2 + Crotonoyl-CoA (R01175, EC 1.3.8.1). Catalysed by butyryl-CoA dehydrogenase: CL2_10550, CL2_16190, CL2_22160.
  (S)-3-Hydroxybutanoyl-CoA <=> Acetoacetyl-CoA. (S)-3-Hydroxybutanoyl-CoA + NADP+ <=> Acetoacetyl-CoA + NADPH + H+ (R01976, EC 1.1.1.157). Catalysed by 3-hydroxybutyryl-CoA dehydrogenase: CL2_10540.
  alpha-D-Glucose 6-phosphate <=> beta-D-Fructose 6-phosphate (R02740, EC 5.3.1.9). Catalysed by glucose-6-phosphate isomerase: CL2_20950; glucose-6-phosphate isomerase, archaeal: CL2_24330.
  L-Serine => Ammonia + Pyruvate. L-Serine <=> Pyruvate + Ammonia (R00220, EC 4.3.1.17, 4.3.1.19). Catalysed by L-serine dehydratase: CL2_04930, CL2_04940, CL2_05250, CL2_05260; threonine dehydratase: CL2_07870.

Modules complete in this genome
  Cysteine biosynthesis, serine => cysteine (M00021)
  Citrate cycle, first carbon oxidation, oxaloacetate => 2-oxoglutarate (M00010)
  Glycolysis, core module involving three-carbon compounds (M00002)
  PRPP biosynthesis, ribose-5P => PRPP (M00005)
  Glycolysis (Embden-Meyerhof pathway), glucose => pyruvate (M00001)
  Pentose phosphate pathway, non-oxidative phase, fructose-6P => ribose-5P (M00007)
  Phosphate acetyltransferase-acetate kinase pathway, acetyl-CoA => acetate (M00579)
  Pyruvate oxidation, pyruvate => acetyl-CoA (M00307)
